Cardiolipin Biosynthesis CL(10:0/15:0/22:0/23:0) (SMP0177939)

Organism: Homo sapiens
Category: Metabolic

Summary
Cardiolipin (CL) is an important component of the inner mitochondrial membrane where it constitutes about 20% of the total lipid composition. It is essential for the optimal function of numerous enzymes that are involved in mitochondrial energy metabolism (Wikipedia). Cardiolipin biosynthesis occurs mainly in the mitochondria, but there also exists an alternative synthesis route for CDP-diacylglycerol that takes place in the endoplasmic reticulum. This second route may supplement this pathway. All membrane-localized enzymes are coloured dark green in the image. First, dihydroxyacetone phosphate (or glycerone phosphate) from glycolysis is used by the cytosolic enzyme glycerol-3-phosphate dehydrogenase [NAD(+)] to synthesize sn-glycerol 3-phosphate. Second, the mitochondrial outer membrane enzyme glycerol-3-phosphate acyltransferase esterifies an acyl-group to the sn-1 position of sn-glycerol 3-phosphate to form 1-acyl-sn-glycerol 3-phosphate (lysophosphatidic acid or LPA). Third, the enzyme 1-acyl-sn-glycerol-3-phosphate acyltransferase converts LPA into phosphatidic acid (PA or 1,2-diacyl-sn-glycerol 3-phosphate) by esterifying an acyl-group to the sn-2 position of the glycerol backbone. PA is then transferred to the inner mitochondrial membrane to continue cardiolipin synthesis. Fourth, magnesium-dependent phosphatidate cytidylyltransferase catalyzes the conversion of PA into CDP-diacylglycerol. Fifth, CDP-diacylglycerol--glycerol-3-phosphate 3-phosphatidyltransferase synthesizes phosphatidylglycerophosphate (PGP). Sixth, phosphatidylglycerophosphatase and protein-tyrosine phosphatase dephosphorylates PGP to form phosphatidylglycerol (PG). Last, cardiolipin synthase catalyzes the synthesis of cardiolipin by transferring a phosphatidyl group from a second CDP-diacylglycerol to PG. It requires a divalent metal cation cofactor.

References
PMID 16678169, PMID 21173190, PMID 22409430, PMID 18238778, PMID 16460752, PMID 24549054, PMID 7772607, PMID 14702039, PMID 17974005